A KEGG organism pathway
Organism: Leifsonia sp. McL0608 (Prokaryotes > Bacteria > Actinomycetota > Leifsonia)
Projected from a reference pathway through KEGG orthologs, so not all of it need apply to this organism.
Only part of this genome's gene assignments is listed here.

Reactions
Sulfate => Adenylyl sulfate. ATP + Sulfate <=> Diphosphate + Adenylyl sulfate (R00529, EC 2.7.7.4). Catalysed by sulfate adenylyltransferase subunit 2: cysD (AAYO93_15215), cysD (AAYO93_15370).

Name of this pathway: Sulfur cycle - Leifsonia sp. McL0608
KEGG pathway leil01320
Class: Pathway map
